A KEGG organism pathway
Organism: Vibrio vulnificus 93U204 (Prokaryotes > Bacteria > other Gammaproteobacteria > Vibrio)
The steps and any description are KEGG's general ones. This genome's genes are matched to them by orthology.

Reaction sequence 1:
(1) Acetyl-[acyl-carrier protein] + Malonyl-[acyl-carrier protein] => Acetoacetyl-[acp]. Acetyl-[acyl-carrier protein] + Malonyl-[acyl-carrier protein] <=> Acetoacetyl-[acp] + CO2 + Acyl-carrier protein (R04355, EC 2.3.1.179, 2.3.1.41). Catalysed by 3-oxoacyl-[acyl-carrier-protein] synthase I: VV93_v1c09910, VV93_v1c21320; 3-oxoacyl-[acyl-carrier-protein] synthase II: VV93_v1c09880, VV93_v1c11940.
(2) Acetoacetyl-[acp] => (3R)-3-Hydroxybutanoyl-[acyl-carrier protein]. (3R)-3-Hydroxybutanoyl-[acyl-carrier protein] + NADP+ <=> Acetoacetyl-[acp] + NADPH + H+ (R04533, EC 1.1.1.100). Catalysed by 3-oxoacyl-[acyl-carrier protein] reductase: fabG (VV93_v1c09890), fabG (VV93_v1c11920), fabG (VV93_v1c39790).
(3) (3R)-3-Hydroxybutanoyl-[acyl-carrier protein] => But-2-enoyl-[acyl-carrier protein]. (3R)-3-Hydroxybutanoyl-[acyl-carrier protein] <=> But-2-enoyl-[acyl-carrier protein] + H2O (R04428, EC 4.2.1.59). Catalysed by 3-hydroxyacyl-[acyl-carrier protein] dehydratase / trans-2-decenoyl-[acyl-carrier protein] isomerase: VV93_v1c15340; 3-hydroxyacyl-[acyl-carrier-protein] dehydratase: fabZ (VV93_v1c22650).
(4) But-2-enoyl-[acyl-carrier protein] => Butyryl-[acp]. Butyryl-[acp] + NAD+ <=> But-2-enoyl-[acyl-carrier protein] + NADH + H+ (R04429, EC 1.3.1.9). Catalysed by enoyl-[acyl-carrier protein] reductase / trans-2-enoyl-CoA reductase (NAD+): VV93_v1c13490, VV93_v1c37610.
(5) Butyryl-[acp] + Malonyl-[acyl-carrier protein] => 3-Oxohexanoyl-[acp]. Butyryl-[acp] + Malonyl-[acyl-carrier protein] <=> 3-Oxohexanoyl-[acp] + CO2 + Acyl-carrier protein (R04952, EC 2.3.1.179, 2.3.1.41). Catalysed by 3-oxoacyl-[acyl-carrier-protein] synthase I: VV93_v1c09910, VV93_v1c21320; 3-oxoacyl-[acyl-carrier-protein] synthase II: VV93_v1c09880, VV93_v1c11940.
(6) 3-Oxohexanoyl-[acp] => (3R)-3-Hydroxyhexanoyl-[acyl-carrier protein]. (3R)-3-Hydroxyhexanoyl-[acyl-carrier protein] + NADP+ <=> 3-Oxohexanoyl-[acp] + NADPH + H+ (R04953, EC 1.1.1.100). Catalysed by 3-oxoacyl-[acyl-carrier protein] reductase: fabG.
(7) (3R)-3-Hydroxyhexanoyl-[acyl-carrier protein] => trans-Hex-2-enoyl-[acp]. (3R)-3-Hydroxyhexanoyl-[acyl-carrier protein] <=> trans-Hex-2-enoyl-[acp] + H2O (R04954, EC 4.2.1.59). Catalysed by 3-hydroxyacyl-[acyl-carrier protein] dehydratase / trans-2-decenoyl-[acyl-carrier protein] isomerase: VV93_v1c15340; 3-hydroxyacyl-[acyl-carrier-protein] dehydratase: fabZ.
(8) trans-Hex-2-enoyl-[acp] => Hexanoyl-[acp]. Hexanoyl-[acp] + NAD+ <=> trans-Hex-2-enoyl-[acp] + NADH + H+ (R04955, EC 1.3.1.9). Catalysed by enoyl-[acyl-carrier protein] reductase / trans-2-enoyl-CoA reductase (NAD+): VV93_v1c13490, VV93_v1c37610.
(9) Hexanoyl-[acp] + Malonyl-[acyl-carrier protein] => 3-Oxooctanoyl-[acp]. Hexanoyl-[acp] + Malonyl-[acyl-carrier protein] <=> 3-Oxooctanoyl-[acp] + CO2 + Acyl-carrier protein (R04957, EC 2.3.1.179, 2.3.1.41). Catalysed by 3-oxoacyl-[acyl-carrier-protein] synthase I: VV93_v1c09910, VV93_v1c21320; 3-oxoacyl-[acyl-carrier-protein] synthase II: VV93_v1c09880, VV93_v1c11940.
(10) 3-Oxooctanoyl-[acp] => (3R)-3-Hydroxyoctanoyl-[acyl-carrier protein]. (3R)-3-Hydroxyoctanoyl-[acyl-carrier protein] + NADP+ <=> 3-Oxooctanoyl-[acp] + NADPH + H+ (R04536, EC 1.1.1.100). Catalysed by 3-oxoacyl-[acyl-carrier protein] reductase: fabG.
(11) (3R)-3-Hydroxyoctanoyl-[acyl-carrier protein] => trans-Oct-2-enoyl-[acp]. (3R)-3-Hydroxyoctanoyl-[acyl-carrier protein] <=> trans-Oct-2-enoyl-[acp] + H2O (R04537, EC 4.2.1.59). Catalysed by 3-hydroxyacyl-[acyl-carrier protein] dehydratase / trans-2-decenoyl-[acyl-carrier protein] isomerase: VV93_v1c15340; 3-hydroxyacyl-[acyl-carrier-protein] dehydratase: fabZ.
(12) trans-Oct-2-enoyl-[acp] => Octanoyl-[acp]. Octanoyl-[acp] + NAD+ <=> trans-Oct-2-enoyl-[acp] + NADH + H+ (R04958, EC 1.3.1.9). Catalysed by enoyl-[acyl-carrier protein] reductase / trans-2-enoyl-CoA reductase (NAD+): VV93_v1c13490, VV93_v1c37610.
(13) Octanoyl-[acp] + Malonyl-[acyl-carrier protein] => 3-Oxodecanoyl-[acp]. Octanoyl-[acp] + Malonyl-[acyl-carrier protein] <=> 3-Oxodecanoyl-[acp] + CO2 + Acyl-carrier protein (R04960, EC 2.3.1.179, 2.3.1.41). Catalysed by 3-oxoacyl-[acyl-carrier-protein] synthase I: VV93_v1c09910, VV93_v1c21320; 3-oxoacyl-[acyl-carrier-protein] synthase II: VV93_v1c09880, VV93_v1c11940.
(14) 3-Oxodecanoyl-[acp] => (3R)-3-Hydroxydecanoyl-[acyl-carrier protein]. (3R)-3-Hydroxydecanoyl-[acyl-carrier protein] + NADP+ <=> 3-Oxodecanoyl-[acp] + NADPH (R04534, EC 1.1.1.100). Catalysed by 3-oxoacyl-[acyl-carrier protein] reductase: fabG.
(15) (3R)-3-Hydroxydecanoyl-[acyl-carrier protein] => trans-Dec-2-enoyl-[acp]. (3R)-3-Hydroxydecanoyl-[acyl-carrier protein] <=> trans-Dec-2-enoyl-[acp] + H2O (R04535, EC 4.2.1.59). Catalysed by 3-hydroxyacyl-[acyl-carrier protein] dehydratase / trans-2-decenoyl-[acyl-carrier protein] isomerase: VV93_v1c15340; 3-hydroxyacyl-[acyl-carrier-protein] dehydratase: fabZ.
(16) trans-Dec-2-enoyl-[acp] => Decanoyl-[acp]. Decanoyl-[acp] + NAD+ <=> trans-Dec-2-enoyl-[acp] + NADH + H+ (R04961, EC 1.3.1.9). Catalysed by enoyl-[acyl-carrier protein] reductase / trans-2-enoyl-CoA reductase (NAD+): VV93_v1c13490, VV93_v1c37610.
(17) Decanoyl-[acp] + Malonyl-[acyl-carrier protein] => 3-Oxododecanoyl-[acp]. Decanoyl-[acp] + Malonyl-[acyl-carrier protein] <=> 3-Oxododecanoyl-[acp] + CO2 + Acyl-carrier protein (R04963, EC 2.3.1.179, 2.3.1.41). Catalysed by 3-oxoacyl-[acyl-carrier-protein] synthase I: VV93_v1c09910, VV93_v1c21320; 3-oxoacyl-[acyl-carrier-protein] synthase II: VV93_v1c09880, VV93_v1c11940.
(18) 3-Oxododecanoyl-[acp] => (3R)-3-Hydroxydodecanoyl-[acyl-carrier protein]. (3R)-3-Hydroxydodecanoyl-[acyl-carrier protein] + NADP+ <=> 3-Oxododecanoyl-[acp] + NADPH + H+ (R04964, EC 1.1.1.100). Catalysed by 3-oxoacyl-[acyl-carrier protein] reductase: fabG.
(19) (3R)-3-Hydroxydodecanoyl-[acyl-carrier protein] => trans-Dodec-2-enoyl-[acp]. (3R)-3-Hydroxydodecanoyl-[acyl-carrier protein] <=> trans-Dodec-2-enoyl-[acp] + H2O (R04965, EC 4.2.1.59). Catalysed by 3-hydroxyacyl-[acyl-carrier protein] dehydratase / trans-2-decenoyl-[acyl-carrier protein] isomerase: VV93_v1c15340; 3-hydroxyacyl-[acyl-carrier-protein] dehydratase: fabZ.
(20) trans-Dodec-2-enoyl-[acp] => Dodecanoyl-[acyl-carrier protein]. Dodecanoyl-[acyl-carrier protein] + NAD+ <=> trans-Dodec-2-enoyl-[acp] + NADH + H+ (R04724, EC 1.3.1.9). Catalysed by enoyl-[acyl-carrier protein] reductase / trans-2-enoyl-CoA reductase (NAD+): VV93_v1c13490, VV93_v1c37610.
(21) Dodecanoyl-[acyl-carrier protein] + Malonyl-[acyl-carrier protein] => 3-Oxotetradecanoyl-[acp]. Dodecanoyl-[acyl-carrier protein] + Malonyl-[acyl-carrier protein] <=> 3-Oxotetradecanoyl-[acp] + CO2 + Acyl-carrier protein (R04726, EC 2.3.1.179, 2.3.1.41). Catalysed by 3-oxoacyl-[acyl-carrier-protein] synthase I: VV93_v1c09910, VV93_v1c21320; 3-oxoacyl-[acyl-carrier-protein] synthase II: VV93_v1c09880, VV93_v1c11940.
(22) 3-Oxotetradecanoyl-[acp] => (3R)-3-Hydroxytetradecanoyl-[acyl-carrier protein]. (3R)-3-Hydroxytetradecanoyl-[acyl-carrier protein] + NADP+ <=> 3-Oxotetradecanoyl-[acp] + NADPH + H+ (R04566, EC 1.1.1.100). Catalysed by 3-oxoacyl-[acyl-carrier protein] reductase: fabG.
(23) (3R)-3-Hydroxytetradecanoyl-[acyl-carrier protein] => trans-Tetradec-2-enoyl-[acp]. (3R)-3-Hydroxytetradecanoyl-[acyl-carrier protein] <=> trans-Tetradec-2-enoyl-[acp] + H2O (R04568, EC 4.2.1.59). Catalysed by 3-hydroxyacyl-[acyl-carrier protein] dehydratase / trans-2-decenoyl-[acyl-carrier protein] isomerase: VV93_v1c15340; 3-hydroxyacyl-[acyl-carrier-protein] dehydratase: fabZ.
(24) trans-Tetradec-2-enoyl-[acp] => Tetradecanoyl-[acp]. Tetradecanoyl-[acp] + NAD+ <=> trans-Tetradec-2-enoyl-[acp] + NADH + H+ (R04966, EC 1.3.1.9). Catalysed by enoyl-[acyl-carrier protein] reductase / trans-2-enoyl-CoA reductase (NAD+): VV93_v1c13490, VV93_v1c37610.
(25) Tetradecanoyl-[acp] + Malonyl-[acyl-carrier protein] => 3-Oxohexadecanoyl-[acp]. Tetradecanoyl-[acp] + Malonyl-[acyl-carrier protein] <=> 3-Oxohexadecanoyl-[acp] + CO2 + Acyl-carrier protein (R04968, EC 2.3.1.179, 2.3.1.41). Catalysed by 3-oxoacyl-[acyl-carrier-protein] synthase I: VV93_v1c09910, VV93_v1c21320; 3-oxoacyl-[acyl-carrier-protein] synthase II: VV93_v1c09880, VV93_v1c11940.
(26) 3-Oxohexadecanoyl-[acp] => (3R)-3-Hydroxypalmitoyl-[acyl-carrier protein]. (3R)-3-Hydroxypalmitoyl-[acyl-carrier protein] + NADP+ <=> 3-Oxohexadecanoyl-[acp] + NADPH + H+ (R04543, EC 1.1.1.100). Catalysed by 3-oxoacyl-[acyl-carrier protein] reductase: fabG.
(27) (3R)-3-Hydroxypalmitoyl-[acyl-carrier protein] => trans-Hexadec-2-enoyl-[acp]. (3R)-3-Hydroxypalmitoyl-[acyl-carrier protein] <=> trans-Hexadec-2-enoyl-[acp] + H2O (R04544, EC 4.2.1.59). Catalysed by 3-hydroxyacyl-[acyl-carrier protein] dehydratase / trans-2-decenoyl-[acyl-carrier protein] isomerase: VV93_v1c15340; 3-hydroxyacyl-[acyl-carrier-protein] dehydratase: fabZ.
(28) trans-Hexadec-2-enoyl-[acp] => Hexadecanoyl-[acp]. Hexadecanoyl-[acp] + NAD+ <=> trans-Hexadec-2-enoyl-[acp] + NADH + H+ (R04969, EC 1.3.1.9). Catalysed by enoyl-[acyl-carrier protein] reductase / trans-2-enoyl-CoA reductase (NAD+): VV93_v1c13490, VV93_v1c37610.

Reaction sequence 2 (genes listed for only part of it):
(1) Palmitoyl-CoA => trans-Hexadec-2-enoyl-CoA. Palmitoyl-CoA + FAD <=> trans-Hexadec-2-enoyl-CoA + FADH2 (R01279, EC 1.3.99.-). Catalysed by acyl-CoA dehydrogenase: VV93_v1c13480, VV93_v1c22440.
(2) trans-Hexadec-2-enoyl-CoA <=> (S)-3-Hydroxyhexadecanoyl-CoA. (S)-3-Hydroxyhexadecanoyl-CoA <=> trans-Hexadec-2-enoyl-CoA + H2O (R04738, EC 4.2.1.17). Catalysed by 3-hydroxyacyl-CoA dehydrogenase / enoyl-CoA hydratase / 3-hydroxybutyryl-CoA epimerase: fadJ (VV93_v1c21430); 3-hydroxyacyl-CoA dehydrogenase / enoyl-CoA hydratase / 3-hydroxybutyryl-CoA epimerase / enoyl-CoA isomerase: fadB (VV93_v1c00180).
(3) (S)-3-Hydroxyhexadecanoyl-CoA <=> 3-Oxopalmitoyl-CoA. (S)-3-Hydroxyhexadecanoyl-CoA + NAD+ <=> 3-Oxopalmitoyl-CoA + NADH + H+ (R04737, EC 1.1.1.35). Catalysed by 3-hydroxyacyl-CoA dehydrogenase / enoyl-CoA hydratase / 3-hydroxybutyryl-CoA epimerase: fadJ; 3-hydroxyacyl-CoA dehydrogenase / enoyl-CoA hydratase / 3-hydroxybutyryl-CoA epimerase / enoyl-CoA isomerase: fadB.
(4) 3-Oxopalmitoyl-CoA <=> Tetradecanoyl-CoA + Acetyl-CoA. Tetradecanoyl-CoA + Acetyl-CoA <=> CoA + 3-Oxopalmitoyl-CoA (R03991, EC 2.3.1.16). Catalysed by acetyl-CoA acyltransferase: fadA (VV93_v1c00170), fadI (VV93_v1c21440).
(5) Tetradecanoyl-CoA => trans-Tetradec-2-enoyl-CoA. Tetradecanoyl-CoA + FAD <=> trans-Tetradec-2-enoyl-CoA + FADH2 (R03990, EC 1.3.99.-). Catalysed by acyl-CoA dehydrogenase: VV93_v1c13480, VV93_v1c22440.
(6) trans-Tetradec-2-enoyl-CoA <=> (S)-3-Hydroxytetradecanoyl-CoA. (S)-3-Hydroxytetradecanoyl-CoA <=> trans-Tetradec-2-enoyl-CoA + H2O (R04740, EC 4.2.1.17). Catalysed by 3-hydroxyacyl-CoA dehydrogenase / enoyl-CoA hydratase / 3-hydroxybutyryl-CoA epimerase: fadJ; 3-hydroxyacyl-CoA dehydrogenase / enoyl-CoA hydratase / 3-hydroxybutyryl-CoA epimerase / enoyl-CoA isomerase: fadB.
(7) (S)-3-Hydroxytetradecanoyl-CoA <=> 3-Oxotetradecanoyl-CoA. (S)-3-Hydroxytetradecanoyl-CoA + NAD+ <=> 3-Oxotetradecanoyl-CoA + NADH (R04739, EC 1.1.1.35). Catalysed by 3-hydroxyacyl-CoA dehydrogenase / enoyl-CoA hydratase / 3-hydroxybutyryl-CoA epimerase: fadJ; 3-hydroxyacyl-CoA dehydrogenase / enoyl-CoA hydratase / 3-hydroxybutyryl-CoA epimerase / enoyl-CoA isomerase: fadB.
(8) 3-Oxotetradecanoyl-CoA <=> Lauroyl-CoA + Acetyl-CoA. Lauroyl-CoA + Acetyl-CoA <=> CoA + 3-Oxotetradecanoyl-CoA (R03858, EC 2.3.1.16). Catalysed by acetyl-CoA acyltransferase: fadA, fadI.
(9) Lauroyl-CoA => 2-trans-Dodecenoyl-CoA. Lauroyl-CoA + FAD <=> 2-trans-Dodecenoyl-CoA + FADH2 (R03857, EC 1.3.99.-). Catalysed by acyl-CoA dehydrogenase: VV93_v1c13480, VV93_v1c22440.
(10) 2-trans-Dodecenoyl-CoA <=> (S)-3-Hydroxydodecanoyl-CoA. (S)-3-Hydroxydodecanoyl-CoA <=> 2-trans-Dodecenoyl-CoA + H2O (R04170, EC 4.2.1.17). Catalysed by 3-hydroxyacyl-CoA dehydrogenase / enoyl-CoA hydratase / 3-hydroxybutyryl-CoA epimerase: fadJ; 3-hydroxyacyl-CoA dehydrogenase / enoyl-CoA hydratase / 3-hydroxybutyryl-CoA epimerase / enoyl-CoA isomerase: fadB.
(11) (S)-3-Hydroxydodecanoyl-CoA <=> 3-Oxododecanoyl-CoA. (S)-3-Hydroxydodecanoyl-CoA + NAD+ <=> 3-Oxododecanoyl-CoA + NADH + H+ (R04741, EC 1.1.1.35). Catalysed by 3-hydroxyacyl-CoA dehydrogenase / enoyl-CoA hydratase / 3-hydroxybutyryl-CoA epimerase: fadJ; 3-hydroxyacyl-CoA dehydrogenase / enoyl-CoA hydratase / 3-hydroxybutyryl-CoA epimerase / enoyl-CoA isomerase: fadB.
(12) 3-Oxododecanoyl-CoA <=> Decanoyl-CoA + Acetyl-CoA. Decanoyl-CoA + Acetyl-CoA <=> CoA + 3-Oxododecanoyl-CoA (R04742, EC 2.3.1.16). Catalysed by acetyl-CoA acyltransferase: fadA, fadI.
(13) Decanoyl-CoA => trans-Dec-2-enoyl-CoA. Decanoyl-CoA + FAD <=> trans-Dec-2-enoyl-CoA + FADH2 (R04754, EC 1.3.99.-). Catalysed by acyl-CoA dehydrogenase: VV93_v1c13480, VV93_v1c22440.
(14) trans-Dec-2-enoyl-CoA <=> (S)-Hydroxydecanoyl-CoA. (S)-Hydroxydecanoyl-CoA <=> trans-Dec-2-enoyl-CoA + H2O (R04744, EC 4.2.1.17). Catalysed by 3-hydroxyacyl-CoA dehydrogenase / enoyl-CoA hydratase / 3-hydroxybutyryl-CoA epimerase: fadJ; 3-hydroxyacyl-CoA dehydrogenase / enoyl-CoA hydratase / 3-hydroxybutyryl-CoA epimerase / enoyl-CoA isomerase: fadB.
(15) (S)-Hydroxydecanoyl-CoA <=> 3-Oxodecanoyl-CoA. Reaction R04743. No gene is listed for this step.
(16) 3-Oxodecanoyl-CoA <=> Octanoyl-CoA + Acetyl-CoA. Octanoyl-CoA + Acetyl-CoA <=> CoA + 3-Oxodecanoyl-CoA (R03778, EC 2.3.1.16). Catalysed by acetyl-CoA acyltransferase: fadA, fadI.
(17) Octanoyl-CoA => trans-Oct-2-enoyl-CoA. Octanoyl-CoA + FAD <=> trans-Oct-2-enoyl-CoA + FADH2 (R03777, EC 1.3.99.-). Catalysed by acyl-CoA dehydrogenase: VV93_v1c13480, VV93_v1c22440.
(18) trans-Oct-2-enoyl-CoA <=> (S)-3-Hydroxyoctanoyl-CoA. (S)-3-Hydroxyoctanoyl-CoA <=> trans-Oct-2-enoyl-CoA + H2O (R04746, EC 4.2.1.17). Catalysed by 3-hydroxyacyl-CoA dehydrogenase / enoyl-CoA hydratase / 3-hydroxybutyryl-CoA epimerase: fadJ; 3-hydroxyacyl-CoA dehydrogenase / enoyl-CoA hydratase / 3-hydroxybutyryl-CoA epimerase / enoyl-CoA isomerase: fadB.
(19) (S)-3-Hydroxyoctanoyl-CoA <=> 3-Oxooctanoyl-CoA. (S)-3-Hydroxyoctanoyl-CoA + NAD+ <=> 3-Oxooctanoyl-CoA + NADH + H+ (R04745, EC 1.1.1.35). Catalysed by 3-hydroxyacyl-CoA dehydrogenase / enoyl-CoA hydratase / 3-hydroxybutyryl-CoA epimerase: fadJ; 3-hydroxyacyl-CoA dehydrogenase / enoyl-CoA hydratase / 3-hydroxybutyryl-CoA epimerase / enoyl-CoA isomerase: fadB.
(20) 3-Oxooctanoyl-CoA <=> Hexanoyl-CoA + Acetyl-CoA. Hexanoyl-CoA + Acetyl-CoA <=> CoA + 3-Oxooctanoyl-CoA (R04747, EC 2.3.1.16). Catalysed by acetyl-CoA acyltransferase: fadA, fadI.
(21) Hexanoyl-CoA => trans-Hex-2-enoyl-CoA. Hexanoyl-CoA + FAD <=> trans-Hex-2-enoyl-CoA + FADH2 (R04751, EC 1.3.99.-). Catalysed by acyl-CoA dehydrogenase: VV93_v1c13480, VV93_v1c22440.
(22) trans-Hex-2-enoyl-CoA <=> (S)-Hydroxyhexanoyl-CoA. (S)-Hydroxyhexanoyl-CoA <=> trans-Hex-2-enoyl-CoA + H2O (R04749, EC 4.2.1.17). Catalysed by 3-hydroxyacyl-CoA dehydrogenase / enoyl-CoA hydratase / 3-hydroxybutyryl-CoA epimerase: fadJ; 3-hydroxyacyl-CoA dehydrogenase / enoyl-CoA hydratase / 3-hydroxybutyryl-CoA epimerase / enoyl-CoA isomerase: fadB.
(23) (S)-Hydroxyhexanoyl-CoA <=> 3-Oxohexanoyl-CoA. (S)-Hydroxyhexanoyl-CoA + NAD+ <=> 3-Oxohexanoyl-CoA + NADH + H+ (R04748, EC 1.1.1.35). Catalysed by 3-hydroxyacyl-CoA dehydrogenase / enoyl-CoA hydratase / 3-hydroxybutyryl-CoA epimerase: fadJ; 3-hydroxyacyl-CoA dehydrogenase / enoyl-CoA hydratase / 3-hydroxybutyryl-CoA epimerase / enoyl-CoA isomerase: fadB.
(24) 3-Oxohexanoyl-CoA <=> Butanoyl-CoA + Acetyl-CoA. Acetyl-CoA + Butanoyl-CoA <=> CoA + 3-Oxohexanoyl-CoA (R01177, EC 2.3.1.16, 2.3.1.9). Catalysed by acetyl-CoA C-acetyltransferase: VV93_v1c39850, VV93_v1c41360; acetyl-CoA acyltransferase: fadA, fadI.
(25) Butanoyl-CoA <=> Crotonoyl-CoA. Butanoyl-CoA + FAD <=> FADH2 + Crotonoyl-CoA (R01175, EC 1.3.99.-). Catalysed by acyl-CoA dehydrogenase: VV93_v1c13480, VV93_v1c22440.
(26) Crotonoyl-CoA <=> (S)-3-Hydroxybutanoyl-CoA. (S)-3-Hydroxybutanoyl-CoA <=> Crotonoyl-CoA + H2O (R03026, EC 4.2.1.17). Catalysed by 3-hydroxyacyl-CoA dehydrogenase / enoyl-CoA hydratase / 3-hydroxybutyryl-CoA epimerase: fadJ; 3-hydroxyacyl-CoA dehydrogenase / enoyl-CoA hydratase / 3-hydroxybutyryl-CoA epimerase / enoyl-CoA isomerase: fadB.
(27) (S)-3-Hydroxybutanoyl-CoA <=> Acetoacetyl-CoA. (S)-3-Hydroxybutanoyl-CoA + NAD+ <=> Acetoacetyl-CoA + NADH + H+ (R01975, EC 1.1.1.35). Catalysed by 3-hydroxyacyl-CoA dehydrogenase / enoyl-CoA hydratase / 3-hydroxybutyryl-CoA epimerase: fadJ; 3-hydroxyacyl-CoA dehydrogenase / enoyl-CoA hydratase / 3-hydroxybutyryl-CoA epimerase / enoyl-CoA isomerase: fadB.
(28) Acetoacetyl-CoA <=> Acetyl-CoA. 2 Acetyl-CoA <=> CoA + Acetoacetyl-CoA (R00238, EC 2.3.1.16, 2.3.1.9). Catalysed by acetyl-CoA C-acetyltransferase: VV93_v1c39850, VV93_v1c41360; acetyl-CoA acyltransferase: fadA, fadI.

Reaction sequence 3 (genes listed for only part of it):
(1) Acetyl-CoA => Malonyl-CoA. ATP + Acetyl-CoA + HCO3- <=> ADP + Orthophosphate + Malonyl-CoA (R00742, EC 6.4.1.2). Catalysed by acetyl-CoA carboxylase, biotin carboxylase subunit: VV93_v1c28540; acetyl-CoA carboxylase carboxyl transferase subunit alpha: VV93_v1c22600; acetyl-CoA carboxylase carboxyl transferase subunit beta: VV93_v1c21270; acetyl-CoA carboxylase biotin carboxyl carrier protein: VV93_v1c28530.
(2) Malonyl-CoA => Malonyl-[acyl-carrier protein]. Malonyl-CoA + Acyl-carrier protein <=> CoA + Malonyl-[acyl-carrier protein] (R01626, EC 2.3.1.39). Catalysed by [acyl-carrier-protein] S-malonyltransferase: VV93_v1c11910.
(3) From the substrate of step 1: Acetyl-CoA => Acetyl-[acyl-carrier protein]. Reaction R01624. No gene is listed for this step.
(4) Acetyl-[acyl-carrier protein] + Malonyl-[acyl-carrier protein] => Acetoacetyl-[acp]. Reaction R04355 (VV93_v1c09910, VV93_v1c21320, VV93_v1c09880, VV93_v1c11940), as in step 1 of reaction sequence 1.
* Alternative to steps 3-4: Acetyl-CoA + Malonyl-[acyl-carrier protein] => Acetoacetyl-[acp]. Acetyl-CoA + Malonyl-[acyl-carrier protein] <=> Acetoacetyl-[acp] + CoA + CO2 (R10707, EC 2.3.1.180). Catalysed by 3-oxoacyl-[acyl-carrier-protein] synthase III: VV93_v1c11900, VV93_v1c38490.

Further reactions:
* Hexadecanoic acid => Palmitoyl-CoA. ATP + Hexadecanoic acid + CoA <=> AMP + Palmitoyl-CoA + Diphosphate (R01280, EC 6.2.1.3). Catalysed by long-chain-fatty-acid---CoA ligase: VV93_v1c04600, VV93_v1c09760, VV93_v1c23840.
* Hexadecanoyl-[acp] => 3-Oxostearoyl-[acp]. Hexadecanoyl-[acp] + Malonyl-[acyl-carrier protein] <=> 3-Oxostearoyl-[acp] + Acyl-carrier protein + CO2 (R07762, EC 2.3.1.179, 2.3.1.41). Catalysed by 3-oxoacyl-[acyl-carrier-protein] synthase I: VV93_v1c09910, VV93_v1c21320; 3-oxoacyl-[acyl-carrier-protein] synthase II: VV93_v1c09880, VV93_v1c11940.
* 3-Oxostearoyl-[acp] => (3R)-3-Hydroxyoctadecanoyl-[acyl-carrier protein]. 3-Oxostearoyl-[acp] + NADPH + H+ <=> (3R)-3-Hydroxyoctadecanoyl-[acyl-carrier protein] + NADP+ (R07763, EC 1.1.1.100). Catalysed by 3-oxoacyl-[acyl-carrier protein] reductase: fabG.
* (3R)-3-Hydroxyoctadecanoyl-[acyl-carrier protein] => (2E)-Octadecenoyl-[acp]. (3R)-3-Hydroxyoctadecanoyl-[acyl-carrier protein] <=> (2E)-Octadecenoyl-[acp] + H2O (R07764, EC 2.3.1.-, 4.2.1.-). Catalysed by 3-hydroxyacyl-[acyl-carrier-protein] dehydratase: fabZ.
* Links Stearoyl-CoA and Oleoyl-CoA. Stearoyl-CoA + 2 Ferrocytochrome b5 + Oxygen + 2 H+ <=> Oleoyl-CoA + 2 Ferricytochrome b5 + 2 H2O (R02222, EC 1.14.19.1). Catalysed by stearoyl-CoA desaturase (Delta-9 desaturase): VV93_v1c35790.

This pathway is Fatty acid metabolism - Vibrio vulnificus 93U204.
KEGG pathway vvl01212
Class: Pathway map

Modules complete in this genome:
* beta-Oxidation, acyl-CoA synthesis (M00086)
* Fatty acid biosynthesis, initiation (M00082)
* Fatty acid biosynthesis, elongation (M00083)
* beta-Oxidation (M00087)

Related pathways:
* Citrate cycle (TCA cycle)
